KBase model GCF_000022085.1: Glycerolipid metabolism
Organism: Methylobacterium nodulans ORS 2060
4 reactions and 14 genes.
The model file names no subsystems; reactions are grouped by the subsystem or pathway that their identifiers have in BiGG, VMH, KEGG or MetaCyc, so a group may be only a fragment of its pathway.

reaction | equation | compartment | EC | gene rule | PMID
rxn00762_c0: glycerol:NAD+ 2-oxidoreductase | NAD + Glycerol ⇌ NADH + H+ + Glycerone | cytosol | 1.1.1.6 | MNOD_RS26770 | -
rxn00615_c0: ATP:glycerol 3-phosphotransferase | ATP + Glycerol ⇌ ADP + H+ + Glycerol-3-phosphate | cytosol | 2.7.1.30 | MNOD_RS05980 | -
rxn00763_c0: Glycerol:NAD+ oxidoreductase | NAD + Glycerol ⇌ NADH + H+ + D-Glyceraldehyde | cytosol | 1.1.1.-, 1.1.1.1, 1.1.1.21 | MNOD_RS16320 and MNOD_RS29080 and MNOD_RS08985 and MNOD_RS00305 and MNOD_RS06795 and MNOD_RS25490 | -
rxn01286_c0: D-Glyceraldehyde:NAD+ oxidoreductase | H2O + NAD + D-Glyceraldehyde → NADH + 2 H+ + Glycerate | cytosol | 1.2.1.3 | MNOD_RS26015 and MNOD_RS37595 and MNOD_RS35765 and MNOD_RS13850 and MNOD_RS07620 and MNOD_RS32090 | -